One subsystem of Lactobacillus rhamnosus strain 699_LRHA (Tjmoutinho/Lactobacillus), a genome-scale metabolic model of Lacticaseibacillus rhamnosus: 9 reactions and 18 genes.
The model file names no subsystems; reactions are grouped by the subsystem or pathway that their identifiers have in BiGG, VMH, KEGG or MetaCyc, so a group may be only a fragment of its pathway.

reaction | equation | compartment | EC | gene rule | PMID
(R)-Lactate:ferricytochrome-c 2-oxidoreductase | 2 Cytochrome c3+ + D-Lactate <-> Pyruvate + 2 H+ + 2 Cytochrome c2+ | cytosol | 1.1.2.4 | 47715__SBML_DOTmSBML_DOT__peg_._1560 or 47715__SBML_DOTmSBML_DOT__peg_._239 | -
Pyruvate:oxygen 2-oxidoreductase (phosphorylating) | O2 + Phosphate + Pyruvate + H+ -> CO2 + H2O2 + Acetylphosphate | cytosol | 1.2.3.3 | 47715__SBML_DOTmSBML_DOT__peg_._256 or 47715__SBML_DOTmSBML_DOT__peg_._666 | -
(R)-Lactate:NAD+ oxidoreductase | NAD + D-Lactate <-> NADH + Pyruvate + H+ | cytosol | 1.1.1.28 | (47715__SBML_DOTmSBML_DOT__peg_._1560 or 47715__SBML_DOTmSBML_DOT__peg_._239) or (47715__SBML_DOTmSBML_DOT__peg_._1560 or 47715__SBML_DOTmSBML_DOT__peg_._239) | -
(S)-Lactate:ferricytochrome-c 2-oxidoreductase | 2 Cytochrome c3+ + L-Lactate <-> Pyruvate + 2 H+ + 2 Cytochrome c2+ | cytosol | 1.1.2.3 | 47715__SBML_DOTmSBML_DOT__peg_._1022 or 47715__SBML_DOTmSBML_DOT__peg_._1719 or 47715__SBML_DOTmSBML_DOT__peg_._2025 or 47715__SBML_DOTmSBML_DOT__peg_._328 | -
ATP:pyruvate,phosphate phosphotransferase | ATP + Phosphate + Pyruvate <-> PPi + AMP + Phosphoenolpyruvate + 2 H+ | cytosol | 2.7.9.1 | 47715__SBML_DOTmSBML_DOT__peg_._985 | -
Acetyl-CoA:formate C-acetyltransferase | Acetyl-CoA + Formate <-> CoA + Pyruvate | cytosol | 2.3.1.54 | 47715__SBML_DOTmSBML_DOT__peg_._2432 or 47715__SBML_DOTmSBML_DOT__peg_._2433 | -
oxaloacetate carboxy-lyase (pyruvate-forming) | Oxaloacetate + H+ -> CO2 + Pyruvate | cytosol | 1.1.1.38, 1.1.1.40, 4.1.1.112 | 47715__SBML_DOTmSBML_DOT__peg_._2060 or 47715__SBML_DOTmSBML_DOT__peg_._2052 or 47715__SBML_DOTmSBML_DOT__peg_._2053 or 47715__SBML_DOTmSBML_DOT__peg_._1928 | -
(S)-malate:NAD+ oxidoreductase (decarboxylating) | NAD + L-Malate -> NADH + CO2 + Pyruvate | cytosol | 1.1.1.38, 1.1.1.39 | 47715__SBML_DOTmSBML_DOT__peg_._708 | -
(S)-lactate acetaldehyde-lyase (formate-forming) | L-Lactate <-> Formate + Acetaldehyde | cytosol | 4.1.2.36 | 47715__SBML_DOTmSBML_DOT__peg_._2168 or 47715__SBML_DOTmSBML_DOT__peg_._2970 | -

Genes: 47715__SBML_DOTmSBML_DOT__peg_._256, 47715__SBML_DOTmSBML_DOT__peg_._666, 47715__SBML_DOTmSBML_DOT__peg_._1560, 47715__SBML_DOTmSBML_DOT__peg_._239, 47715__SBML_DOTmSBML_DOT__peg_._2060, 47715__SBML_DOTmSBML_DOT__peg_._2052, 47715__SBML_DOTmSBML_DOT__peg_._2053, 47715__SBML_DOTmSBML_DOT__peg_._1928, 47715__SBML_DOTmSBML_DOT__peg_._1022, 47715__SBML_DOTmSBML_DOT__peg_._1719, 47715__SBML_DOTmSBML_DOT__peg_._2025, 47715__SBML_DOTmSBML_DOT__peg_._328, 47715__SBML_DOTmSBML_DOT__peg_._985, 47715__SBML_DOTmSBML_DOT__peg_._708, 47715__SBML_DOTmSBML_DOT__peg_._2168, 47715__SBML_DOTmSBML_DOT__peg_._2970, 47715__SBML_DOTmSBML_DOT__peg_._2432, 47715__SBML_DOTmSBML_DOT__peg_._2433

Subsystem: Pyruvate metabolism